One subsystem of gapfilled_cpd00010_c0 (C-CoMP-STC/GEM-mit1002), a genome-scale metabolic model of an organism or community that the file does not name: 29 reactions and 31 genes.
The model file names no subsystems; reactions are grouped by the subsystem or pathway that their identifiers have in BiGG, VMH, KEGG or MetaCyc, so a group may be only a fragment of its pathway.

reaction | equation | compartment | EC | gene rule | PMID
Proline dehydrogenase | FAD + L-Proline ⇌ FADH2 + 1-Pyrroline-5-carboxylate | cytosol | 1.5.99.8 | 617 | -
L-Proline:NADP+ 5-oxidoreductase | NADP + L-Proline ⇌ NADPH + 2 H+ + 1-Pyrroline-5-carboxylate | cytosol | 1.5.1.2 | 2959 | -
L-Proline:NAD+ 5-oxidoreductase | NAD + L-Proline ⇌ NADH + 2 H+ + 1-Pyrroline-5-carboxylate | cytosol | 1.5.1.2 | 2959 | -
4-Guanidinobutanamide amidohydrolase | H2O + 4-Guanidinobutanamide → NH3 + 4-Guanidinobutanoate | cytosol | 3.5.1.4 | 3639 | -
L-arginine carboxy-lyase (agmatine-forming) | L-Arginine + H+ → CO2 + Agmatine | cytosol | 4.1.1.19 | 3784 | -
Agmatine iminohydrolase | H2O + Agmatine → NH3 + N-Carbamoylputrescine | cytosol | 3.5.3.12 | 3638 | -
N-Carbamoylputrescine amidohydrolase | H2O + 2 H+ + N-Carbamoylputrescine → CO2 + NH3 + Putrescine | cytosol | 3.5.1.53 | 3639 | -
carboxyspermidine:NADP+ oxidoreductase | NADPH + H+ + Putrescine + L-Aspartate4-semialdehyde ⇌ H2O + NADP + (2S)-2-amino-5-[(3-aminopropyl)amino]pentanoate | cytosol | 1.5.1.-, 1.5.1.43 | 3004 | -
carboxyspermidine carboxy-lyase (spermidine-forming) | H+ + (2S)-2-amino-5-[(3-aminopropyl)amino]pentanoate → CO2 + Spermidine | cytosol | 4.1.1.-, 4.1.1.96 | 3005 | -
putrescine:2-oxoglutarate aminotransferase | 2-Oxoglutarate + Putrescine ⇌ L-Glutamate + 4-Aminobutanal | cytosol | 2.6.1.29, 2.6.1.82 | - | -
N2-succinyl-L-ornithine:2-oxoglutarate 5-aminotransferase | 2-Oxoglutarate + N2-Succinyl-L-ornithine ⇌ L-Glutamate + N-Succinyl-L-glutamate 5-semialdehyde | cytosol | 2.6.1.13, 2.6.1.81 | 421 | -
ATP:L-glutamate 5-phosphotransferase | ATP + L-Glutamate → ADP + L-Glutamyl 5-phosphate | cytosol | 2.7.2.11 | 1806 or 3935 | -
L-glutamate-5-semialdehyde:NADP+ 5-oxidoreductase (phosphorylating) | NADPH + H+ + L-Glutamyl 5-phosphate → NADP + Phosphate + L-Glutamate5-semialdehyde | cytosol | 1.2.1.41 | 1807 | -
L-Glutamate 5-semialdehyde:NAD+ oxidoreductase | H2O + NAD + L-Glutamate5-semialdehyde → NADH + L-Glutamate + 2 H+ | cytosol | 1.2.1.88, 1.5.1.12 | 3658 or 617 | -
Acetyl-CoA:L-glutamate N-acetyltransferase | Acetyl-CoA + L-Glutamate → CoA + H+ + N-Acetyl-L-glutamate | cytosol | 2.3.1.1 | 452 or 967 or 3042 or 2496 or 3904 or 2461 or 1352 | -
ATP:N-acetyl-L-glutamate 5-phosphotransferase | ATP + N-Acetyl-L-glutamate ⇌ ADP + n-acetylglutamyl-phosphate | cytosol | 2.7.2.8 | 456 | -
N-acetyl-L-glutamate-5-semialdehyde:NADP+ 5-oxidoreductase (phosphrylating) | NADPH + H+ + n-acetylglutamyl-phosphate → NADP + Phosphate + 2-Acetamido-5-oxopentanoate | cytosol | 1.2.1.38 | 457 | -
N-succinyl-L-glutamate amidohydrolase | H2O + N-Succinyl-L-glutamate ⇌ L-Glutamate + Succinate | cytosol | 3.5.1.96 | 1475 | -
L-Ornithine:2-oxo-acid aminotransferase | 2-Oxoglutarate + Ornithine ⇌ L-Glutamate + L-Glutamate5-semialdehyde | cytosol | 2.6.1.13 | - | -
L-glutamate 5-semialdehyde dehydratase (spontaneous) | L-Glutamate5-semialdehyde → H2O + H+ + 1-Pyrroline-5-carboxylate | cytosol | - | - | -
N-succinyl-L-glutamate 5-semialdehyde:NAD+ oxidoreductase | H2O + NAD + N-Succinyl-L-glutamate 5-semialdehyde → NADH + 2 H+ + N-Succinyl-L-glutamate | cytosol | 1.2.1.-, 1.2.1.71 | 419 | -
4-Aminobutyraldehyde:NAD+ oxidoreductase | H2O + NADP + 4-Aminobutanal → NADPH + 2 H+ + GABA | cytosol | 1.2.1.3 | 517 or 3212 | -
4-aminobutanal:NAD+ 1-oxidoreductase | H2O + NAD + 4-Aminobutanal → NADH + 2 H+ + GABA | cytosol | 1.2.1.-, 1.2.1.19, 1.2.1.3 | 517 or 3212 | -
succinyl-CoA:L-arginine N2-succinyltransferase | L-Arginine + Succinyl-CoA → CoA + H+ + N2-Succinyl-L-arginine | cytosol | 2.3.1.109 | 2414 or 420 | -
N2-succinyl-L-arginine iminohydrolase (decarboxylating) | 2 H2O + 2 H+ + N2-Succinyl-L-arginine → CO2 + 2 NH3 + N2-Succinyl-L-ornithine | cytosol | 2.6.1.69, 3.5.3.23 | 1636 | -
Urea-1-carboxylate amidohydrolase | H2O + 3 H+ + Allophanate → 2 CO2 + 2 NH3 | cytosol | 3.5.1.54 | 2213 and 2212 | -
Carbamoyl-phosphate:L-ornithine carbamoyltransferase | Ornithine + Carbamoylphosphate → Phosphate + H+ + Citrulline | cytosol | 2.1.3.3 | 455 | -
rxn05124 | H2O + O2 + gamma-L-Glutamylputrescine → NH3 + H2O2 + gamma-glutamyl-gamma-butyraldehyde | cytosol | 1.4.3.-, 1.4.3.M3 | - | -
L-ornithine carboxy-lyase (putrescine-forming) | Ornithine + H+ → CO2 + Putrescine | cytosol | 4.1.1.17 | - | -

Subsystem: Arginine and proline metabolism